A KEGG organism pathway
Organism: Corynebacterium diphtheriae NCTC11397 (Prokaryotes > Bacteria > Actinomycetota > Corynebacterium)
Projected from a reference pathway through KEGG orthologs, so not all of it need apply to this organism.

[Reaction sequence 1]
(1) D-Glucose 1-phosphate => dTDP-glucose. dTTP + D-Glucose 1-phosphate <=> Diphosphate + dTDP-glucose (R02328, EC 2.7.7.24). Catalysed by glucose-1-phosphate thymidylyltransferase: rmlA (ERS451417_00284).
(2) dTDP-glucose => dTDP-4-oxo-6-deoxy-D-glucose. dTDP-glucose <=> dTDP-4-oxo-6-deoxy-D-glucose + H2O (R06513, EC 4.2.1.46). Catalysed by dTDP-glucose 4,6-dehydratase: rmlB (ERS451417_00286).
(3) dTDP-4-oxo-6-deoxy-D-glucose <=> dTDP-4-dehydro-beta-L-rhamnose (R06514, EC 5.1.3.13). Catalysed by dTDP-4-dehydrorhamnose 3,5-epimerase/reductase: rmlD (ERS451417_00285).
(4) dTDP-4-dehydro-beta-L-rhamnose => dTDP-L-rhamnose. dTDP-L-rhamnose + NADP+ <=> dTDP-4-dehydro-beta-L-rhamnose + NADPH + H+ (R02777, EC 1.1.1.133). Catalysed by dTDP-4-dehydrorhamnose 3,5-epimerase/reductase: rmlD.

[Further reactions]
UDP-glucose => UDP-glucuronate. UDP-glucose + H2O + 2 NAD+ <=> UDP-glucuronate + 2 NADH + 2 H+ (R00286, EC 1.1.1.22). Catalysed by UDPglucose 6-dehydrogenase: tuaD (ERS451417_02178).
D-Mannose 1-phosphate <=> GDP-mannose. GTP + D-Mannose 1-phosphate <=> Diphosphate + GDP-mannose (R00885, EC 2.7.7.13). Catalysed by mannose-1-phosphate guanylyltransferase: glgC_1 (ERS451417_00618).
D-Glucose 1-phosphate <=> UDP-glucose. UTP + D-Glucose 1-phosphate <=> Diphosphate + UDP-glucose (R00289, EC 2.7.7.9). Catalysed by UTP--glucose-1-phosphate uridylyltransferase: galU (ERS451417_00767).
N-Acetyl-alpha-D-glucosamine 1-phosphate => UDP-N-acetyl-alpha-D-glucosamine. UTP + N-Acetyl-alpha-D-glucosamine 1-phosphate <=> Diphosphate + UDP-N-acetyl-alpha-D-glucosamine (R00416, EC 2.7.7.23). Catalysed by bifunctional UDP-N-acetylglucosamine pyrophosphorylase / glucosamine-1-phosphate N-acetyltransferase: glmU (ERS451417_00804).

This pathway is O-Antigen nucleotide sugar biosynthesis - Corynebacterium diphtheriae NCTC11397.
KEGG pathway cdip00541
Class: Metabolism > Glycan biosynthesis and metabolism

[Modules complete in this genome]
dTDP-L-Rha biosynthesis, Glc-1P => dTDP-L-Rha (M00793)
